One subsystem of EMBL GEMs Clostridium termitidis CT1112, a genome-scale metabolic model of Clostridium termitidis CT1112: 3 reactions and 3 genes.
The model file names no subsystems; reactions are grouped by the subsystem or pathway that their identifiers have in BiGG, VMH, KEGG or MetaCyc, so a group may be only a fragment of its pathway.

1. Acetyl-CoA synthase (propionate), EC 6.2.1.17
   ATP + CoA + Propionate (n-C3:0) => AMP + Propanoyl-CoA + Diphosphate  (cytosol)
   Genes: WP_004623210.1

2. Propionyl-CoA carboxylase, EC 6.4.1.3
   ATP + Bicarbonate + Propanoyl-CoA => ADP + H+ + (S)-Methylmalonyl-CoA + Phosphate  (cytosol)
   Genes: WP_004624200.1

3. (S)-Methylmalonate semialdehyde:NAD+ oxidoreductase (CoA-propanoylating), EC 1.2.1.27
   CoA + NAD+ + (S)-Methylmalonate semialdehyde => CO2 + NADH + Propanoyl-CoA  (cytosol)
   Genes: WP_004628290.1

Subsystem: Propanoate metabolism